A KEGG organism pathway
Organism: Prochlorococcus marinus MIT 9215 (Prokaryotes > Bacteria > Cyanobacteriota > Prochlorococcus)
Derived from the reference map by orthology, which does not show that the pathway is active here.

Reaction sequence 1
1) Acetyl-[acyl-carrier protein] + Malonyl-[acyl-carrier protein] => Acetoacetyl-[acp]. Acetyl-[acyl-carrier protein] + Malonyl-[acyl-carrier protein] <=> Acetoacetyl-[acp] + CO2 + Acyl-carrier protein (R04355, EC 2.3.1.179). Catalysed by 3-oxoacyl-[acyl-carrier-protein] synthase II: fabF (P9215_18831).
2) Acetoacetyl-[acp] => (3R)-3-Hydroxybutanoyl-[acyl-carrier protein]. (3R)-3-Hydroxybutanoyl-[acyl-carrier protein] + NADP+ <=> Acetoacetyl-[acp] + NADPH + H+ (R04533, EC 1.1.1.100). Catalysed by 3-oxoacyl-[acyl-carrier protein] reductase: P9215_04181, fabG (P9215_05331).
3) (3R)-3-Hydroxybutanoyl-[acyl-carrier protein] => But-2-enoyl-[acyl-carrier protein]. (3R)-3-Hydroxybutanoyl-[acyl-carrier protein] <=> But-2-enoyl-[acyl-carrier protein] + H2O (R04428, EC 4.2.1.59). Catalysed by 3-hydroxyacyl-[acyl-carrier-protein] dehydratase: fabZ (P9215_15651).
4) But-2-enoyl-[acyl-carrier protein] => Butyryl-[acp]. Butyryl-[acp] + NAD+ <=> But-2-enoyl-[acyl-carrier protein] + NADH + H+ (R04429, EC 1.3.1.9). Catalysed by enoyl-[acyl-carrier protein] reductase I: fabI (P9215_03071). Alternatively: Butyryl-[acp] + NADP+ <=> But-2-enoyl-[acyl-carrier protein] + NADPH + H+ (R04430, EC 1.3.1.10). Catalysed by enoyl-[acyl-carrier protein] reductase I: fabI.
5) Butyryl-[acp] + Malonyl-[acyl-carrier protein] => 3-Oxohexanoyl-[acp]. Butyryl-[acp] + Malonyl-[acyl-carrier protein] <=> 3-Oxohexanoyl-[acp] + CO2 + Acyl-carrier protein (R04952, EC 2.3.1.179). Catalysed by 3-oxoacyl-[acyl-carrier-protein] synthase II: fabF.
6) 3-Oxohexanoyl-[acp] => (3R)-3-Hydroxyhexanoyl-[acyl-carrier protein]. (3R)-3-Hydroxyhexanoyl-[acyl-carrier protein] + NADP+ <=> 3-Oxohexanoyl-[acp] + NADPH + H+ (R04953, EC 1.1.1.100). Catalysed by 3-oxoacyl-[acyl-carrier protein] reductase: P9215_04181, fabG.
7) (3R)-3-Hydroxyhexanoyl-[acyl-carrier protein] => trans-Hex-2-enoyl-[acp]. (3R)-3-Hydroxyhexanoyl-[acyl-carrier protein] <=> trans-Hex-2-enoyl-[acp] + H2O (R04954, EC 4.2.1.59). Catalysed by 3-hydroxyacyl-[acyl-carrier-protein] dehydratase: fabZ.
8) trans-Hex-2-enoyl-[acp] => Hexanoyl-[acp]. Hexanoyl-[acp] + NAD+ <=> trans-Hex-2-enoyl-[acp] + NADH + H+ (R04955, EC 1.3.1.9). Catalysed by enoyl-[acyl-carrier protein] reductase I: fabI. Alternatively: Hexanoyl-[acp] + NADP+ <=> trans-Hex-2-enoyl-[acp] + NADPH + H+ (R04956, EC 1.3.1.10). Catalysed by enoyl-[acyl-carrier protein] reductase I: fabI.
9) Hexanoyl-[acp] + Malonyl-[acyl-carrier protein] => 3-Oxooctanoyl-[acp]. Hexanoyl-[acp] + Malonyl-[acyl-carrier protein] <=> 3-Oxooctanoyl-[acp] + CO2 + Acyl-carrier protein (R04957, EC 2.3.1.179). Catalysed by 3-oxoacyl-[acyl-carrier-protein] synthase II: fabF.
10) 3-Oxooctanoyl-[acp] => (3R)-3-Hydroxyoctanoyl-[acyl-carrier protein]. (3R)-3-Hydroxyoctanoyl-[acyl-carrier protein] + NADP+ <=> 3-Oxooctanoyl-[acp] + NADPH + H+ (R04536, EC 1.1.1.100). Catalysed by 3-oxoacyl-[acyl-carrier protein] reductase: P9215_04181, fabG.
11) (3R)-3-Hydroxyoctanoyl-[acyl-carrier protein] => trans-Oct-2-enoyl-[acp]. (3R)-3-Hydroxyoctanoyl-[acyl-carrier protein] <=> trans-Oct-2-enoyl-[acp] + H2O (R04537, EC 4.2.1.59). Catalysed by 3-hydroxyacyl-[acyl-carrier-protein] dehydratase: fabZ.
12) trans-Oct-2-enoyl-[acp] => Octanoyl-[acp]. Octanoyl-[acp] + NAD+ <=> trans-Oct-2-enoyl-[acp] + NADH + H+ (R04958, EC 1.3.1.9). Catalysed by enoyl-[acyl-carrier protein] reductase I: fabI. Alternatively: Octanoyl-[acp] + NADP+ <=> trans-Oct-2-enoyl-[acp] + NADPH + H+ (R04959, EC 1.3.1.10). Catalysed by enoyl-[acyl-carrier protein] reductase I: fabI.
13) Octanoyl-[acp] + Malonyl-[acyl-carrier protein] => 3-Oxodecanoyl-[acp]. Octanoyl-[acp] + Malonyl-[acyl-carrier protein] <=> 3-Oxodecanoyl-[acp] + CO2 + Acyl-carrier protein (R04960, EC 2.3.1.179). Catalysed by 3-oxoacyl-[acyl-carrier-protein] synthase II: fabF.
14) 3-Oxodecanoyl-[acp] => (3R)-3-Hydroxydecanoyl-[acyl-carrier protein]. (3R)-3-Hydroxydecanoyl-[acyl-carrier protein] + NADP+ <=> 3-Oxodecanoyl-[acp] + NADPH (R04534, EC 1.1.1.100). Catalysed by 3-oxoacyl-[acyl-carrier protein] reductase: P9215_04181, fabG.
15) (3R)-3-Hydroxydecanoyl-[acyl-carrier protein] => trans-Dec-2-enoyl-[acp]. (3R)-3-Hydroxydecanoyl-[acyl-carrier protein] <=> trans-Dec-2-enoyl-[acp] + H2O (R04535, EC 4.2.1.59). Catalysed by 3-hydroxyacyl-[acyl-carrier-protein] dehydratase: fabZ.
16) trans-Dec-2-enoyl-[acp] => Decanoyl-[acp]. Decanoyl-[acp] + NAD+ <=> trans-Dec-2-enoyl-[acp] + NADH + H+ (R04961, EC 1.3.1.9). Catalysed by enoyl-[acyl-carrier protein] reductase I: fabI. Alternatively: Decanoyl-[acp] + NADP+ <=> trans-Dec-2-enoyl-[acp] + NADPH + H+ (R04962, EC 1.3.1.10). Catalysed by enoyl-[acyl-carrier protein] reductase I: fabI.
17) Decanoyl-[acp] + Malonyl-[acyl-carrier protein] => 3-Oxododecanoyl-[acp]. Decanoyl-[acp] + Malonyl-[acyl-carrier protein] <=> 3-Oxododecanoyl-[acp] + CO2 + Acyl-carrier protein (R04963, EC 2.3.1.179). Catalysed by 3-oxoacyl-[acyl-carrier-protein] synthase II: fabF.
18) 3-Oxododecanoyl-[acp] => (3R)-3-Hydroxydodecanoyl-[acyl-carrier protein]. (3R)-3-Hydroxydodecanoyl-[acyl-carrier protein] + NADP+ <=> 3-Oxododecanoyl-[acp] + NADPH + H+ (R04964, EC 1.1.1.100). Catalysed by 3-oxoacyl-[acyl-carrier protein] reductase: P9215_04181, fabG.
19) (3R)-3-Hydroxydodecanoyl-[acyl-carrier protein] => trans-Dodec-2-enoyl-[acp]. (3R)-3-Hydroxydodecanoyl-[acyl-carrier protein] <=> trans-Dodec-2-enoyl-[acp] + H2O (R04965, EC 4.2.1.59). Catalysed by 3-hydroxyacyl-[acyl-carrier-protein] dehydratase: fabZ.
20) trans-Dodec-2-enoyl-[acp] => Dodecanoyl-[acyl-carrier protein]. Dodecanoyl-[acyl-carrier protein] + NAD+ <=> trans-Dodec-2-enoyl-[acp] + NADH + H+ (R04724, EC 1.3.1.9). Catalysed by enoyl-[acyl-carrier protein] reductase I: fabI. Alternatively: Dodecanoyl-[acyl-carrier protein] + NADP+ <=> trans-Dodec-2-enoyl-[acp] + NADPH + H+ (R04725, EC 1.3.1.10). Catalysed by enoyl-[acyl-carrier protein] reductase I: fabI.
21) Dodecanoyl-[acyl-carrier protein] + Malonyl-[acyl-carrier protein] => 3-Oxotetradecanoyl-[acp]. Dodecanoyl-[acyl-carrier protein] + Malonyl-[acyl-carrier protein] <=> 3-Oxotetradecanoyl-[acp] + CO2 + Acyl-carrier protein (R04726, EC 2.3.1.179). Catalysed by 3-oxoacyl-[acyl-carrier-protein] synthase II: fabF.
22) 3-Oxotetradecanoyl-[acp] => (3R)-3-Hydroxytetradecanoyl-[acyl-carrier protein]. (3R)-3-Hydroxytetradecanoyl-[acyl-carrier protein] + NADP+ <=> 3-Oxotetradecanoyl-[acp] + NADPH + H+ (R04566, EC 1.1.1.100). Catalysed by 3-oxoacyl-[acyl-carrier protein] reductase: P9215_04181, fabG.
23) (3R)-3-Hydroxytetradecanoyl-[acyl-carrier protein] => trans-Tetradec-2-enoyl-[acp]. (3R)-3-Hydroxytetradecanoyl-[acyl-carrier protein] <=> trans-Tetradec-2-enoyl-[acp] + H2O (R04568, EC 4.2.1.59). Catalysed by 3-hydroxyacyl-[acyl-carrier-protein] dehydratase: fabZ.
24) trans-Tetradec-2-enoyl-[acp] => Tetradecanoyl-[acp]. Tetradecanoyl-[acp] + NAD+ <=> trans-Tetradec-2-enoyl-[acp] + NADH + H+ (R04966, EC 1.3.1.9). Catalysed by enoyl-[acyl-carrier protein] reductase I: fabI. Alternatively: Tetradecanoyl-[acp] + NADP+ <=> trans-Tetradec-2-enoyl-[acp] + NADPH + H+ (R04967, EC 1.3.1.10). Catalysed by enoyl-[acyl-carrier protein] reductase I: fabI.
25) Tetradecanoyl-[acp] + Malonyl-[acyl-carrier protein] => 3-Oxohexadecanoyl-[acp]. Tetradecanoyl-[acp] + Malonyl-[acyl-carrier protein] <=> 3-Oxohexadecanoyl-[acp] + CO2 + Acyl-carrier protein (R04968, EC 2.3.1.179). Catalysed by 3-oxoacyl-[acyl-carrier-protein] synthase II: fabF.
26) 3-Oxohexadecanoyl-[acp] => (3R)-3-Hydroxypalmitoyl-[acyl-carrier protein]. (3R)-3-Hydroxypalmitoyl-[acyl-carrier protein] + NADP+ <=> 3-Oxohexadecanoyl-[acp] + NADPH + H+ (R04543, EC 1.1.1.100). Catalysed by 3-oxoacyl-[acyl-carrier protein] reductase: P9215_04181, fabG.
27) (3R)-3-Hydroxypalmitoyl-[acyl-carrier protein] => trans-Hexadec-2-enoyl-[acp]. (3R)-3-Hydroxypalmitoyl-[acyl-carrier protein] <=> trans-Hexadec-2-enoyl-[acp] + H2O (R04544, EC 4.2.1.59). Catalysed by 3-hydroxyacyl-[acyl-carrier-protein] dehydratase: fabZ.
28) trans-Hexadec-2-enoyl-[acp] => Hexadecanoyl-[acp]. Hexadecanoyl-[acp] + NAD+ <=> trans-Hexadec-2-enoyl-[acp] + NADH + H+ (R04969, EC 1.3.1.9). Catalysed by enoyl-[acyl-carrier protein] reductase I: fabI. Alternatively: Hexadecanoyl-[acp] + NADP+ <=> trans-Hexadec-2-enoyl-[acp] + NADPH + H+ (R04970, EC 1.3.1.10). Catalysed by enoyl-[acyl-carrier protein] reductase I: fabI.

Reaction sequence 2 (genes listed for only part of it)
1) Acetyl-CoA => Malonyl-CoA. ATP + Acetyl-CoA + HCO3- <=> ADP + Orthophosphate + Malonyl-CoA (R00742, EC 6.4.1.2). Catalysed by acetyl-CoA carboxylase, biotin carboxylase subunit: accC (P9215_00721); acetyl-CoA carboxylase carboxyl transferase subunit alpha: accA (P9215_06151); acetyl-CoA carboxylase carboxyl transferase subunit beta: accD (P9215_08791); acetyl-CoA carboxylase biotin carboxyl carrier protein: accB (P9215_00261).
2) Malonyl-CoA => Malonyl-[acyl-carrier protein]. Malonyl-CoA + Acyl-carrier protein <=> CoA + Malonyl-[acyl-carrier protein] (R01626, EC 2.3.1.39). Catalysed by [acyl-carrier-protein] S-malonyltransferase: fabD (P9215_01541).
3) From the substrate of step 1: Acetyl-CoA => Acetyl-[acyl-carrier protein]. Reaction R01624. No gene is listed for this step.
4) Acetyl-[acyl-carrier protein] + Malonyl-[acyl-carrier protein] => Acetoacetyl-[acp]. Reaction R04355 (fabF), as in step 1 of reaction sequence 1.
Alternative to steps 3-4: Acetyl-CoA + Malonyl-[acyl-carrier protein] => Acetoacetyl-[acp]. Acetyl-CoA + Malonyl-[acyl-carrier protein] <=> Acetoacetyl-[acp] + CoA + CO2 (R10707, EC 2.3.1.180). Catalysed by 3-oxoacyl-[acyl-carrier-protein] synthase III: fabH (P9215_01531).

Further reactions
Hexadecanoic acid => Palmitoyl-CoA. ATP + Hexadecanoic acid + CoA <=> AMP + Palmitoyl-CoA + Diphosphate (R01280, EC 6.2.1.3). Catalysed by long-chain-fatty-acid---CoA ligase: fadD (P9215_04791).
Hexadecanoyl-[acp] => 3-Oxostearoyl-[acp]. Hexadecanoyl-[acp] + Malonyl-[acyl-carrier protein] <=> 3-Oxostearoyl-[acp] + Acyl-carrier protein + CO2 (R07762, EC 2.3.1.179). Catalysed by 3-oxoacyl-[acyl-carrier-protein] synthase II: fabF.
3-Oxostearoyl-[acp] => (3R)-3-Hydroxyoctadecanoyl-[acyl-carrier protein]. 3-Oxostearoyl-[acp] + NADPH + H+ <=> (3R)-3-Hydroxyoctadecanoyl-[acyl-carrier protein] + NADP+ (R07763, EC 1.1.1.100). Catalysed by 3-oxoacyl-[acyl-carrier protein] reductase: P9215_04181, fabG.
(3R)-3-Hydroxyoctadecanoyl-[acyl-carrier protein] => (2E)-Octadecenoyl-[acp]. (3R)-3-Hydroxyoctadecanoyl-[acyl-carrier protein] <=> (2E)-Octadecenoyl-[acp] + H2O (R07764, EC 2.3.1.-, 4.2.1.-). Catalysed by 3-hydroxyacyl-[acyl-carrier-protein] dehydratase: fabZ.
(2E)-Octadecenoyl-[acp] => Octadecanoyl-[acyl-carrier protein]. (2E)-Octadecenoyl-[acp] + NADH + H+ <=> Octadecanoyl-[acyl-carrier protein] + NAD+ (R07765, EC 1.3.1.9). Catalysed by enoyl-[acyl-carrier protein] reductase I: fabI.

The pathway described above: Fatty acid metabolism - Prochlorococcus marinus MIT 9215
KEGG pathway pmh01212
Class: Pathway map

Modules complete in this genome
beta-Oxidation, acyl-CoA synthesis (M00086)
Fatty acid biosynthesis, initiation (M00082)
Fatty acid biosynthesis, elongation (M00083)

Related pathways
Citrate cycle (TCA cycle)
